2,4-dinitrotoluene degradation in an organism or community that the file does not name
Subsystem of C_beijerinckii_13821 (DriesClose/Validation-PaRMMoSaHN), a genome-scale metabolic model of an organism or community that the file does not name. It holds 3 reactions and 3 genes.

1. 2-Methyl-3-oxopropanoate:NAD+ oxidoreductase (CoA-propanoylating), EC 1.2.1.27
   NAD + CoA + 3-Oxo-2-methylpropanoate -> CO2 + NADH + Propionyl-CoA  (cytosol)
   Genes: EGBHEG_04120 or EGBHEG_26430 or EGBHEG_26450

2. 3-Oxopropanoate:NAD+ oxidoreductase (decarboxylating, CoA-acetylating), EC 1.2.1.27
   H2O + NAD + CoA + 3-Oxo-2-methylpropanoate -> H+ + NADH + H2CO3 + Propionyl-CoA  (cytosol)
   Genes: EGBHEG_04120 or EGBHEG_26430 or EGBHEG_26450

3. (S)-Methylmalonate semialdehyde:NAD+ oxidoreductase (CoA-propanoylating), EC 1.2.1.27
   NAD + CoA + (2S)-2-methyl-3-oxopropanoate -> CO2 + NADH + Propionyl-CoA  (cytosol)
   Genes: EGBHEG_04120 or EGBHEG_26430 or EGBHEG_26450

Genes: EGBHEG_04120, EGBHEG_26430, EGBHEG_26450